wProt1 (hongzhonglu/digital_cell_course): Pantothenate and CoA biosynthesis
Organism: Saccharomyces cerevisiae S288C
29 reactions and 18 genes.
The model file names no subsystems; reactions are grouped by the subsystem or pathway that their identifiers have in BiGG, VMH, KEGG or MetaCyc, so a group may be only a fragment of its pathway.

- 2-oxobutanoate + H+ + pyruvate => pmet_r_0016 in the mitochondrion. 2-aceto-2-hydroxybutanoate synthase (arm), encoded by (ILV6 [YCL009C] and ILV2 [YMR108W]) or ILV2 [YMR108W].
- 2-dehydropantoate + H+ + NADPH + 1.11111e-05 prot_P38787 => (R)-pantoate + NADP(+) in the cytoplasm. 2-dehydropantoate 2-reductase (No1), encoded by PAN5 [YHR063C].
- (R)-pantoate + ATP + beta-alanine + 0.00173611 prot_P40459 => (R)-pantothenate + AMP + diphosphate + H+ in the cytoplasm. pantothenate synthase (No1), encoded by PAN6 [YIL145C].
- (R)-pantothenate + ATP + 0.000131027 prot_Q04430 => (R)-4'-phosphopantothenic acid + ADP + H+ in the cytoplasm. pantothenate kinase (No1), encoded by CAB1 [YDR531W].
- (R)-4'-phosphopantothenic acid + CTP + L-cysteine + 0.000524109 prot_P40506 => CMP + diphosphate + H+ + N-[(R)-4-phosphonopantothenoyl]-L-cysteine in the cytoplasm. phosphopantothenate-cysteine ligase (No1), encoded by CAB2 [YIL083C].
- H+ + N-[(R)-4-phosphonopantothenoyl]-L-cysteine => pmet_r_0906 in the cytoplasm. phosphopantothenoylcysteine decarboxylase (arm), encoded by (CAB3 [YKL088W] and SIS2 [YKR072C] and VHS3 [YOR054C]) or (CAB3 [YKL088W] and SIS2 [YKR072C]) or (CAB3 [YKL088W] and VHS3 [YOR054C]) or CAB3 [YKL088W].
- (2S)-2-isopropyl-3-oxosuccinate + H+ + 2.24739e-07 prot_P47176 => 4-methyl-2-oxopentanoate + CO2 in the cytoplasm. 2-oxo-4-methyl-3-carboxypentanoate decarboxylation (No1), encoded by BAT2 [YJR148W].
- 4-methyl-2-oxopentanoate + L-glutamate + 2.58398e-07 prot_P47176 => 2-oxoglutarate + L-leucine in the cytoplasm. leucine transaminase (reversible) (No1), encoded by BAT2 [YJR148W].
- 2-oxoglutarate + L-isoleucine + 2.58398e-07 prot_P47176 => (S)-3-methyl-2-oxopentanoate + L-glutamate in the cytoplasm. isoleucine transaminase (No1), encoded by BAT2 [YJR148W].
- (S)-3-methyl-2-oxopentanoate + L-glutamate + 2.58398e-07 prot_P47176 => 2-oxoglutarate + L-isoleucine in the cytoplasm. isoleucine transaminase (reversible) (No1), encoded by BAT2 [YJR148W].
- 2-oxoglutarate + L-leucine + 3.09329e-07 prot_P47176 => 4-methyl-2-oxopentanoate + L-glutamate in the cytoplasm. leucine transaminase (No1), encoded by BAT2 [YJR148W].
- 3-methyl-2-oxobutanoate + L-glutamate + 2.58398e-07 prot_P47176 => 2-oxoglutarate + L-valine in the cytoplasm. valine transaminase (reversible) (No1), encoded by BAT2 [YJR148W].
- 2-oxoglutarate + L-valine + 2.24739e-07 prot_P47176 => 3-methyl-2-oxobutanoate + L-glutamate in the cytoplasm. valine transaminase (No1), encoded by BAT2 [YJR148W].
- (2S)-2-isopropyl-3-oxosuccinate [mitochondrion] + H+ [mitochondrion] + 2.24739e-07 prot_P38891 [cytoplasm] => 4-methyl-2-oxopentanoate [mitochondrion] + CO2 [mitochondrion]. 2-oxo-4-methyl-3-carboxypentanoate decarboxylation (No1), encoded by BAT1 [YHR208W].
- 4-methyl-2-oxopentanoate [mitochondrion] + L-glutamate [mitochondrion] + 2.58398e-07 prot_P38891 [cytoplasm] => 2-oxoglutarate [mitochondrion] + L-leucine [mitochondrion]. leucine transaminase (reversible) (No1), encoded by BAT1 [YHR208W].
- 2-oxoglutarate [mitochondrion] + L-isoleucine [mitochondrion] + 2.58398e-07 prot_P38891 [cytoplasm] => (S)-3-methyl-2-oxopentanoate [mitochondrion] + L-glutamate [mitochondrion]. isoleucine transaminase (No1), encoded by BAT1 [YHR208W].
- (S)-3-methyl-2-oxopentanoate [mitochondrion] + L-glutamate [mitochondrion] + 2.58398e-07 prot_P38891 [cytoplasm] => 2-oxoglutarate [mitochondrion] + L-isoleucine [mitochondrion]. isoleucine transaminase (reversible) (No1), encoded by BAT1 [YHR208W].
- 2-oxoglutarate [mitochondrion] + L-leucine [mitochondrion] + 3.09329e-07 prot_P38891 [cytoplasm] => 4-methyl-2-oxopentanoate [mitochondrion] + L-glutamate [mitochondrion]. leucine transaminase (No1), encoded by BAT1 [YHR208W].
- 3-methyl-2-oxobutanoate [mitochondrion] + L-glutamate [mitochondrion] + 2.58398e-07 prot_P38891 [cytoplasm] => 2-oxoglutarate [mitochondrion] + L-valine [mitochondrion]. valine transaminase, mitochondiral (reversible) (No1), encoded by BAT1 [YHR208W].
- 2-oxoglutarate [mitochondrion] + L-valine [mitochondrion] + 2.24739e-07 prot_P38891 [cytoplasm] => 3-methyl-2-oxobutanoate [mitochondrion] + L-glutamate [mitochondrion]. valine transaminase, mitochondiral (No1), encoded by BAT1 [YHR208W].
- 3-methyl-2-oxobutanoate [mitochondrion] + 5,10-methylenetetrahydrofolate [mitochondrion] + H2O [mitochondrion] + 0.000354761 prot_P38122 [cytoplasm] => 2-dehydropantoate [mitochondrion] + THF [mitochondrion]. 3-methyl-2-oxobutanoate hydroxymethyltransferase (No1), encoded by ECM31 [YBR176W].
- 2-acetyllactic acid [mitochondrion] + H+ [mitochondrion] + NADPH [mitochondrion] + 1.51791e-05 prot_P06168 [cytoplasm] => (R)-2,3-dihydroxy-3-methylbutanoate [mitochondrion] + NADP(+) [mitochondrion]. acetohydroxy acid isomeroreductase (No1), encoded by ILV5 [YLR355C].
- (R)-2,3-dihydroxy-3-methylbutanoate [mitochondrion] + 1.11111e-05 prot_P39522 [cytoplasm] => 3-methyl-2-oxobutanoate [mitochondrion] + H2O [mitochondrion]. dihydroxy-acid dehydratase (2,3-dihydroxy-3-methylbutanoate) (No1), encoded by ILV3 [YJR016C].
- H+ + 2 pyruvate => pmet_r_0097 in the mitochondrion. acetolactate synthase (arm), encoded by (ILV6 [YCL009C] and ILV2 [YMR108W]) or ILV2 [YMR108W].
- 3'-dephospho-CoA [mitochondrion] + ATP [mitochondrion] + 0.00577501 prot_Q03941 [cytoplasm] => ADP [mitochondrion] + CoA [mitochondrion] + H+ [mitochondrion]. dephospho-CoA kinase (No1), encoded by CAB5 [YDR196C].
- (S)-2-acetyl-2-hydroxybutanoate [mitochondrion] + H+ [mitochondrion] + NADPH [mitochondrion] + 0.000283447 prot_P06168 [cytoplasm] => (2R,3R)-2,3-dihydroxy-3-methylpentanoate [mitochondrion] + NADP(+) [mitochondrion]. ketol-acid reductoisomerase (2-aceto-2-hydroxybutanoate) (No1), encoded by ILV5 [YLR355C].
- (2R,3R)-2,3-dihydroxy-3-methylpentanoate [mitochondrion] + 1.11111e-05 prot_P39522 [cytoplasm] => (S)-3-methyl-2-oxopentanoate [mitochondrion] + H2O [mitochondrion]. dihydroxy-acid dehydratase (2,3-dihydroxy-3-methylpentanoate) (No1), encoded by ILV3 [YJR016C].
- ATP + H+ + L-2-aminoadipate + NADPH + 6.66134e-06 prot_P07702 + 6.66134e-06 prot_P50113 => AMP + diphosphate + L-allysine + NADP(+) in the cytoplasm. L-aminoadipate-semialdehyde dehydrogenase (NADPH) (No1), encoded by LYS2 [YBR115C] and LYS5 [YGL154C].
- ATP + H+ + pantetheine 4'-phosphate + 5.72384e-05 prot_P53332 => 3'-dephospho-CoA + diphosphate in the cytoplasm. pantetheine-phosphate adenylyltransferase (No1), encoded by CAB4 [YGR277C].

Genes: ILV6, ILV2, PAN5, BAT2, BAT1, ECM31, ILV5, CAB5, ILV3, LYS2, LYS5, CAB4, CAB1, PAN6, CAB2, CAB3, SIS2, VHS3